Methanofuran biosynthesis in an organism or community that the file does not name
Subsystem of kegg_model (ArnaudBelcour/kegg2bipartitegraph), a genome-scale metabolic model of an organism or community that the file does not name. It holds 6 reactions and 8 genes.

1. L-tyrosine carboxy-lyase (tyramine-forming)
   L-Tyrosine → Tyramine + CO2  (cytosol)
   Genes: K01592 or K01593 or K18933

2. tyramine:L-glutamate gamma-ligase (ADP-forming)
   ATP + Tyramine + L-Glutamate → ADP + Orthophosphate + gamma-Glutamyltyramine  (cytosol)
   Genes: K06914

3. (4-{4-[2-(gamma-L-glutamylamino)ethyl]phenoxymethyl}furan-2-yl)methanamine synthase
   [5-(Aminomethyl)furan-3-yl]methyl diphosphate + gamma-Glutamyltyramine → (4-{4-[2-(gamma-L-Glutamylamino)ethyl]phenoxymethyl}furan-2-yl)methanamine + Diphosphate  (cytosol)
   Genes: K07072

4. L-alanine:(5-formylfuran-3-yl)methyl-phosphate aminotransferase
   (5-Formylfuran-3-yl)methyl phosphate + L-Alanine → [5-(Aminomethyl)furan-3-yl]methyl phosphate + Pyruvate  (cytosol)
   Genes: K19793

5. [5-(aminomethyl)furan-3-yl]methyl phosphate kinase
   [5-(Aminomethyl)furan-3-yl]methyl phosphate + ATP → [5-(Aminomethyl)furan-3-yl]methyl diphosphate + ADP  (cytosol)
   Genes: K07144

6. R10935
   (5-Formylfuran-3-yl)methyl phosphate + Orthophosphate + 2 H2O → 2 D-Glyceraldehyde 3-phosphate  (cytosol)
   Genes: K09733